One subsystem of Path2Models BMID000000141724, a genome-scale metabolic model of Methylomonas methanica (strain MC09): 6 reactions and 4 genes.
The model assigns no subsystems; reactions are grouped by the KEGG pathway of their KEGG reaction, so a group may be only a fragment of its pathway. Arrows are two-way because the pipeline did not curate directions.

reaction | equation | compartment | EC | gene rule | PMID
biphenyl,NADH2:oxygen oxidoreductase (2,3-hydroxylating) | H(+) + NADH(2-) + biphenyl + dioxygen <-> (1S,2R)-3-phenylcyclohexa-3,5-diene-1,2-diol + NAD(+) | intracellular | 1.14.12.18 | Metme_1234 | -
biphenyl,NADH:oxygen oxidoreductase (2,3-hydroxylating) | H(+) + biphenyl + dioxygen + NADPH <-> (1S,2R)-3-phenylcyclohexa-3,5-diene-1,2-diol + NADP(+) | intracellular | 1.14.12.18 | Metme_1234 | -
R05262 | H(+) + dioxygen + NADPH + 4-chlorobiphenyl <-> NADP(+) + (1S,2R)-3-(4-chlorophenyl)cyclohexa-3,5-diene-1,2-diol | intracellular | 1.14.12.18 | Metme_1234 | -
biphenyl,NADH:oxygen oxidoreductase (2,3-hydroxylating) | H(+) + NADH(2-) + dioxygen + 4-chlorobiphenyl <-> (1S,2R)-3-(4-chlorophenyl)cyclohexa-3,5-diene-1,2-diol + NAD(+) | intracellular | 1.14.12.18 | Metme_1234 | -
acetaldehyde:NAD+ oxidoreductase (CoA-acetylating) | H(+) + NADH(2-) + acetyl-CoA(4-) <-> CoA + acetaldehyde + NAD(+) | intracellular | 1.2.1.10 | MetaCyc_GH4A_3806_MONOMER | -
R03966 | (3E)-2-oxohex-3-enedioate <-> (3E)-2-oxohex-3-enedioate | intracellular | 5.3.2.-, 5.3.2.6 | Metme_2458 or Metme_3572 | -

Subsystem: Dioxin degradation